Intestinimonas_butyriciproducens_ER1_SEED_model (LuisSoares/MMinte), a genome-scale metabolic model of Intestinimonas butyriciproducens: subsystems with one or two reactions
The model file names no subsystems; reactions are grouped by the subsystem or pathway that their identifiers have in BiGG, VMH, KEGG or MetaCyc, so a group may be only a fragment of its pathway.

- H2O + 2 H+ + Thiocyanate ⇌ NH3 + Carbonyl sulfide in the cytosol_0. thiocyanate aminohydrolase (EC 3.5.5.8), encoded by fig|1297617.3.peg.164.
Subsystem: thiocyanate degradation II

- UDP-apiose + Cosmetin ⇌ UDP + Apiin in the cytosol_0. UDP apiose apigenin 7 O beta D glucoside 2 O beta D apiofuranosyltransferase (EC 2.4.2.25), encoded by fig|1297617.3.peg.556.
Subsystem: Flavone and flavonol biosynthesis

- S-Ribosylhomocysteine → Homocysteine + 4-5-dihydroxy-2-3-pentanedione in the cytosol_0. S ribosylhomocysteine lyase (EC 4.4.1.21), encoded by fig|1297617.3.peg.120.
Subsystem: S-adenosyl-L-methionine cycle I

- H2O + H+ + Guanosine ⇌ NH3 + Xanthosine in the cytosol_0. Guanosine aminohydrolase (EC 3.5.4.15), encoded by fig|1297617.3.peg.1184 or fig|1297617.3.peg.1183.
Subsystem: superpathway of purines degradation in plants

- H2O + 2-Hydroxy-6-oxo-octa-2,4-dienoate ⇌ H+ + Propionate + Oxopent-4-enoate in the cytosol_0. 2-Hydroxy-6-oxo-octa-2,4-dienoate acylhydrolase (EC 3.7.1.-), encoded by fig|1297617.3.peg.1129.
Subsystem: Ethylbenzene degradation

- H2O + PPi → 2 Phosphate + H+ in the cytosol_0. diphosphate phosphohydrolase (EC 3.6.1.1), encoded by fig|1297617.3.peg.1295.
Subsystem: (aminomethyl)phosphonate degradation

- CTP + Ciliatine ⇌ PPi + H+ + CMPciliatine in the cytosol_0. CTP:ethanolamine-phosphate cytidylyltransferase (EC 2.7.7.14), encoded by fig|1297617.3.peg.1471.
Subsystem: Phosphonate and phosphinate metabolism

- ATP + Acetate ⇌ ADP + Acetylphosphate in the cytosol_0. ATP:acetate phosphotransferase (EC 2.7.2.1, 2.7.2.15), encoded by fig|1297617.3.peg.3499.
- Phosphate + Acetyl-CoA ⇌ CoA + Acetylphosphate in the cytosol_0. acetyl CoA phosphate acetyltransferase (EC 2.3.1.8), encoded by fig|1297617.3.peg.2992.
Subsystem: Taurine and hypotaurine metabolism

- H2O + NAD + beta-Alanopine ⇌ NADH + Pyruvate + H+ + beta-Alanine in the cytosol_0. N D 1 carboxyethyl beta alanine NAD oxidoreductase beta alanine forming (EC 1.5.1.26), encoded by fig|1297617.3.peg.15 or fig|1297617.3.peg.1393.
Subsystem: pyruvate fermentation to opines

- UDP-N-acetyl-D-mannosamine + Undecaprenyl diphospho N-acetyl-glucosamine ⇌ UDP + N-Acetyl-beta-D-mannosaminyl-1,4-N-acetyl-D- glucosaminyldiphosphoundecaprenol in the cytosol_0. UDP N acetyl D mannosamine N acetyl beta D glucosaminyldiphosphoundecaprenol beta 1 4 N acetylmannosaminyltransferase (EC 2.4.1.187), encoded by fig|1297617.3.peg.249.
Subsystem: poly(ribitol phosphate) wall teichoic acid biosynthesis I (B. subtilis)

- S-Adenosyl-L-methionine + Cycloartenol ⇌ S-Adenosyl-homocysteine + H+ + 24-Methylenecycloartanol in the cytosol_0. rxn07312 (EC 2.1.1.41), encoded by fig|1297617.3.peg.14.
- S-Adenosyl-L-methionine + Zymosterol ⇌ S-Adenosyl-homocysteine + H+ + Fecosterol in the cytosol_0. S-Adenosyl-L-methionine:zymosterol C-methyltransferase (EC 2.1.1.41), encoded by fig|1297617.3.peg.14.
Subsystem: Steroid biosynthesis

- H2O + Sphingomyelin ⇌ H+ + Ceramide + Phosphocholine in the cytosol_0. Sphingomyelin cholinephosphohydrolase (EC 3.1.4.12), encoded by fig|1297617.3.peg.2245.
Subsystem: Sphingolipid metabolism

- 2 Sucrose ⇌ D-Glucose + 1F-beta-D-Fructosylsucrose in the cytosol_0. sucrose sucrose 1 beta D fructosyltransferase (EC 2.4.1.99), encoded by fig|1297617.3.peg.2485.
Subsystem: fructan biosynthesis

- ATP + Dephospho-CoA ⇌ Adenine + 2'-(5''-triphosphoribosyl)-3'-dephospho-CoA in the cytosol_0. ATP 3 dephospho CoA 5 triphosphoribosyltransferase (EC 2.4.2.52, 2.7.8.25), encoded by fig|1297617.3.peg.3203.
Subsystem: citrate lyase activation

- L-Arginine + Glyceraldehyde3-phosphate ⇌ Phosphate + H+ + L-N2-(2-Carboxyethyl)arginine in the cytosol_0. rxn03762 (EC 2.5.1.66), encoded by fig|1297617.3.peg.51 or fig|1297617.3.peg.2182.
Subsystem: Clavulanic acid biosynthesis

- Sedoheptulose 1,7-bisphosphate ⇌ Glycerone-phosphate + D-Erythrose4-phosphate in the cytosol_0. Sedoheptulose 1,7-bisphosphate D-glyceraldehyde-3-phosphate-lyase (EC 4.1.2.-, 4.1.2.13), encoded by fig|1297617.3.peg.428.
- D-fructose-6-phosphate + Glyceraldehyde3-phosphate ⇌ D-Xylulose5-phosphate + D-Erythrose4-phosphate in the cytosol_0. D Fructose 6 phosphate D glyceraldehyde 3 phosphate glycolaldehyde transferase (EC 2.2.1.1), encoded by fig|1297617.3.peg.1884 or (fig|1297617.3.peg.1883 or fig|1297617.3.peg.2431).
Subsystem: Carbon fixation in photosynthetic organisms

- NAD + L-Inositol ⇌ NADH + H+ + 2-Inosose in the cytosol_0. myo-Inositol:NAD+ 2-oxidoreductase (EC 1.1.1.18), encoded by fig|1297617.3.peg.3441.
- ATP + D-Glucose ⇌ ADP + H+ + D-glucose-6-phosphate in the cytosol_0. ATP:D-glucose 6-phosphotransferase (EC 2.7.1.1, 2.7.1.2), encoded by fig|1297617.3.peg.2311.
Subsystem: Streptomycin biosynthesis

- NADP + 3-Hydroxybutanoyl-CoA ⇌ NADPH + 2 H+ + Acetoacetyl-CoA in the cytosol_0. (S)-3-Hydroxybutanoyl-CoA:NADP+ oxidoreductase (EC 1.1.1.157, 1.1.1.36), encoded by fig|1297617.3.peg.3172 or fig|1297617.3.peg.2842 or fig|1297617.3.peg.2515 or fig|1297617.3.peg.3635 or fig|1297617.3.peg.2252 or fig|1297617.3.peg.41.
Subsystem: acetyl-CoA fermentation to butanoate II

- CMP + 2 H+ + Plasmenylethanolamine ⇌ CDPethanolamine + 1-Alkenyl-2-acylglycerol in the cytosol_0. rxn07261 (EC 2.7.8.1), encoded by fig|1297617.3.peg.54.
- CDPethanolamine + 1-Alkyl-2-acylglycerol ⇌ CMP + 2 H+ + 1-Alkyl-2-acylglycerophosphoethanolamine in the cytosol_0. CDPethanolamine 1 alkyl 2 acylglycerol ethanolaminephosphotransferase (EC 2.7.8.1), encoded by fig|1297617.3.peg.54.
Subsystem: Ether lipid metabolism

- ATP + Lipoate ⇌ PPi + Lipoyl-AMP in the cytosol_0. ATP:lipoate adenylyltransferase (EC 2.7.7.63), encoded by fig|1297617.3.peg.867.
Subsystem: Lipoic acid metabolism

- S-Adenosyl-L-methionine + Tyramine ⇌ S-Adenosyl-homocysteine + H+ + N-Methyltyramine in the cytosol_0. S-Adenosyl-L-methionine:tyramine N-methyltransferase (EC 2.1.1.27), encoded by fig|1297617.3.peg.1132 or fig|1297617.3.peg.2612.
- NAD + 3,4-Dihydroxyphenylethyleneglycol ⇌ NADH + H+ + 3,4-Dihydroxymandelaldehyde in the cytosol_0. 3,4-Dihydroxyphenylethyleneglycol:NAD+ oxidoreductase (EC 1.1.1.1), encoded by fig|1297617.3.peg.3290 or fig|1297617.3.peg.2650 or fig|1297617.3.peg.1269 or fig|1297617.3.peg.308.
Subsystem: Tyrosine metabolism

- UDP-galactose + Undecaprenylphosphate ⇌ UMP + alpha-D-Galactosyl-diphosphoundecaprenol in the cytosol_0. UDP galactose:undecaprenyl-phosphate galactose phosphotransferase (EC 2.7.8.6), encoded by fig|1297617.3.peg.868.
Subsystem: succinoglycan biosynthesis

- H2O + 6-Oxo-2-hydroxy-7-(4'-chlorophenyl)-3,8,8-trichloroocta-2E,4E,7E- trienoate ⇌ H+ + 2-(4'-Chlorophenyl)-3,3-dichloropropenoate + 2-Hydroxy-3-chloropenta-2,4-dienoate in the cytosol_0. rxn06905 (EC 3.7.1.-), encoded by fig|1297617.3.peg.1129.
Subsystem: DDT degradation

- 2 H+ + 2 O2- → O2 + H2O2 in the cytosol_0. Superoxide:superoxide oxidoreductase (EC 1.15.1.1), encoded by fig|1297617.3.peg.3102.
Subsystem: superoxide radicals degradation

- NAD + trans-3-Chloro-2-propene-1-ol ⇌ NADH + H+ + 3-Chloroallyl aldehyde in the cytosol_0. trans-3-Chloro-2-propene-1-ol:NAD+ oxidoreductase (EC 1.1.1.1), encoded by fig|1297617.3.peg.3290 or fig|1297617.3.peg.2650 or fig|1297617.3.peg.1269 or fig|1297617.3.peg.308.
- NAD + cis-3-Chloro-2-propene-1-ol ⇌ NADH + H+ + cis-3-Chloroallyl aldehyde in the cytosol_0. cis-3-Chloro-2-propene-1-ol:NAD+ oxidoreductase (EC 1.1.1.1), encoded by fig|1297617.3.peg.3290 or fig|1297617.3.peg.2650 or fig|1297617.3.peg.1269 or fig|1297617.3.peg.308.
Subsystem: Chloroalkane and chloroalkene degradation

- H2O + NAD + NH3 ⇌ NADH + 2 H+ + Hydroxylamine in the cytosol_0. ammonia NAD oxidoreductase (EC 1.7.1.10, 1.7.99.1), encoded by fig|1297617.3.peg.2867.
Subsystem: Nitrogen metabolism

- Isopentenyldiphosphate + Farnesyldiphosphate → PPi + H+ + trans,trans,cis-Geranylgeranyl diphosphate in the cytosol_0. Farnesyl diphosphate Isopentenyl diphosphate farnesyl cistransferase (EC 2.5.1.-), encoded by fig|1297617.3.peg.1168.
Subsystem: rubber biosynthesis

- H2O + Biocytin ⇌ L-Lysine + BIOT in the cytosol_0. N6-D-Biotinyl-L-lysine amidohydrolase (EC 3.5.1.12), encoded by fig|1297617.3.peg.1502 or fig|1297617.3.peg.3311.
Subsystem: Biotin metabolism

- DMAPP + Leachianone G ⇌ PPi + H+ + Sophoraflavanone G in the cytosol_0. dimethylallyl-diphosphate:leachianone-G 2''-dimethylallyltransferase (EC 2.5.1.71), encoded by fig|1297617.3.peg.2958.
Subsystem: sophoraflavanone G biosynthesis

- Acetyl-CoA + Pseudotropine ⇌ CoA + Acetylpseudotropine in the cytosol_0. acetyl-CoA:pseudotropine O-acetyltransferase (EC 2.3.1.186), encoded by fig|1297617.3.peg.2442.
Subsystem: Tropane, piperidine and pyridine alkaloid biosynthesis

- Phosphoenolpyruvate + Glycerone ⇌ Pyruvate + Glycerone-phosphate in the cytosol_0. Phosphoenolpyruvate:glycerone phosphotransferase (EC 2.7.1.121), encoded by fig|1297617.3.peg.3033.
Subsystem: glycerol degradation V

- 3 H2O + 7,8-Dihydroneopterin 3'-triphosphate → 3 Phosphate + 3 H+ + Dihydroneopterin in the cytosol_0. 2 Amino 4 hydroxy 6 erythro 1 2 3 trihydroxypropyl dihydropteridine triphosphate phosphohydrolase alkaline optimum (EC 3.1.3.1), encoded by fig|1297617.3.peg.1450.
- L-Glutamine + Chorismate ⇌ L-Glutamate + ADC in the cytosol_0. chorismate:L-glutamine aminotransferase (EC 2.6.1.85), encoded by fig|1297617.3.peg.3221.
Subsystem: Folate biosynthesis

- CTP + N-Methylethanolamine phosphate ⇌ PPi + CDP-N-methylethanolamine in the cytosol_0. CTP:N-methylethanolamine-phosphate cytidylyltransferase (EC 2.7.7.57), encoded by fig|1297617.3.peg.629.
Subsystem: superpathway of phospholipid biosynthesis II (plants)

- S-Adenosyl-L-methionine + UroporphyrinogenIII ⇌ S-Adenosyl-homocysteine + H+ + Precorrin 1 in the cytosol_0. S-adenosyl-L-methionine:uroporphyrinogen-III C-methyltransferase (EC 2.1.1.107), encoded by fig|1297617.3.peg.1152.
- S-Adenosyl-L-methionine + Precorrin 1 ⇌ S-Adenosyl-homocysteine + Precorrin 2 in the cytosol_0. S-adenosyl-L-methionine:precorrin-1 C-methyltransferase (EC 2.1.1.107), encoded by fig|1297617.3.peg.1152.
Subsystem: adenosylcobalamin biosynthesis II (aerobic)

- L-Alanine ⇌ D-Alanine in the cytosol_0. alanine racemase (EC 5.1.1.1), encoded by (fig|1297617.3.peg.668 or fig|1297617.3.peg.3229) or fig|1297617.3.peg.3417.
- 2 D-Alanine + ATP → Ala-Ala + H+ + Phosphate + ADP in the cytosol_0. D-AlanineD-Alanine ligase (ADP-forming) (EC 6.3.2.4), encoded by unknown gene.
Subsystem: D-Alanine metabolism

- H2O + 2-Hydroxy-6-oxo-(2'-aminophenyl)-hexa-2,4-dienoate ⇌ H+ + Anthranilate + Oxopent-4-enoate in the cytosol_0. 2-Hydroxy-6-oxo-(2'-aminophenyl)-hexa-2,4-dienoate benzoylhydrolase (EC 3.7.1.-, 3.7.1.13), encoded by fig|1297617.3.peg.1129.
Subsystem: Dioxin degradation

- H2O + Penam ⇌ H+ + Penicilloic acid in the cytosol_0. Penicillin hydrolase (EC 3.5.2.6), encoded by fig|1297617.3.peg.3591.
Subsystem: Penicillin and cephalosporin biosynthesis

- CTP + KDO → PPi + H+ + CMP-KDO in the cytosol_0. CTP:3-deoxy-D-manno-octulosonate cytidylyltransferase (EC 2.7.7.38), encoded by fig|1297617.3.peg.1169.
Subsystem: Lipopolysaccharide biosynthesis

- HMG-CoA ⇌ Acetyl-CoA + Acetoacetate in the cytosol_0. S 3 hydroxy 3 methylglutaryl CoA acetoacetate lyase acetyl CoA forming (EC 4.1.3.4), encoded by fig|1297617.3.peg.3149.
- Succinyl-CoA + Acetoacetate ⇌ Succinate + Acetoacetyl-CoA in the cytosol_0. succinyl CoA acetoacetate CoA transferase (EC 2.8.3.5), encoded by fig|1297617.3.peg.2899 or ((fig|1297617.3.peg.2534 or fig|1297617.3.peg.2417 or fig|1297617.3.peg.1517) and fig|1297617.3.peg.2418) or (fig|1297617.3.peg.1518 or fig|1297617.3.peg.2533).
Subsystem: Synthesis and degradation of ketone bodies

- NAD + (Hydroxymethylphenyl)succinyl-CoA ⇌ NADH + H+ + Benzoylsuccinyl-CoA in the cytosol_0. (3S)-3-Hydroxyacyl-CoA:NAD+ oxidoreductase (EC 1.1.1.35), encoded by fig|1297617.3.peg.2842 or fig|1297617.3.peg.2515 or fig|1297617.3.peg.2902.
Subsystem: Toluene degradation

- Isopentenyldiphosphate + Geranylgeranyl diphosphate → PPi + H+ + pendp in the cytosol_0. geranylgeranyl diphosphate isopentenyl diphosphate transtransferase (EC 2.5.1.81), encoded by fig|1297617.3.peg.1749.
Subsystem: ophiobolin F biosynthesis

- NADP + Hg ⇌ NADPH + H+ + Hg2+ in the cytosol_0. Hg:NADP+ oxidoreductase (EC 1.16.1.1), encoded by fig|1297617.3.peg.3621 or fig|1297617.3.peg.324.
Subsystem: phenylmercury acetate degradation

- H2O + ATP + Selenide ⇌ Phosphate + AMP + 2 H+ + Selenophosphate in the cytosol_0. ATP:selenide, water phosphotransferase (EC 2.7.9.3), encoded by fig|1297617.3.peg.502.
Subsystem: Selenocompound metabolism

- NADH + H+ + Chloral hydrate ⇌ H2O + NAD + Trichloroethanol in the cytosol_0. Trichloroethanol:NAD+ oxidoreductase (EC 1.1.1.1), encoded by fig|1297617.3.peg.3290 or fig|1297617.3.peg.2650 or fig|1297617.3.peg.1269 or fig|1297617.3.peg.308.
Subsystem: Metabolism of xenobiotics by cytochrome P450

- Phosphate + H+ + GDP-L-galactose ⇌ GDP + L-Galactose 1-phosphate in the cytosol_0. rxn07493 (EC 2.7.7.-, 2.7.7.69), encoded by fig|1297617.3.peg.209.
Subsystem: Ascorbate and aldarate metabolism

- CMP-N-acetylneuraminate + GM3 ⇌ CMP + H+ + GD3 in the cytosol_0. CMP N acetylneuraminate alpha N acetylneuraminyl 2 3 beta D galactoside alpha 2 8 N acetylneuraminyltransferase (EC 2.4.99.8), encoded by fig|1297617.3.peg.537.
Subsystem: Glycosphingolipid biosynthesis - ganglio series

- ATP + CoA + ocdca → PPi + AMP + H+ + strcoa in the cytosol_0. acyl coenzyme A ligase (EC 6.2.1.3), encoded by fig|1297617.3.peg.199.
- ATP + CoA + Myristic acid → PPi + AMP + H+ + Myristoyl-CoA in the cytosol_0. acyl coenzyme A ligase (EC 6.2.1.3), encoded by fig|1297617.3.peg.199.
Subsystem: long-chain fatty acid activation

- NADPH + H+ + N2-Acetyl-L-aminoadipyl-delta-phosphate → NADP + Phosphate + N2-Acetyl-L-aminoadipate semialdehyde in the cytosol_0. rxn04658 (EC 1.2.1.-), encoded by fig|1297617.3.peg.552.
Subsystem: L-lysine biosynthesis V

- Farnesyldiphosphate ⇌ PPi + H+ + alpha-Farnesene in the cytosol_0. 2E 6E farnesyl diphosphate lyase 3E 6E alpha farnesene forming (EC 4.2.3.46), encoded by fig|1297617.3.peg.822.
Subsystem: Sesquiterpenoid and triterpenoid biosynthesis

- ATP + Sedoheptulose7-phosphate ⇌ ADP + H+ + Sedoheptulose 1,7-bisphosphate in the cytosol_0. ATP:Sedoheptulose 7-phosphate 1-phosphotransferase (EC 2.7.1.11), encoded by fig|1297617.3.peg.427 or fig|1297617.3.peg.426.
Subsystem: sedoheptulose bisphosphate bypass

- H2O + Geranyldiphosphate ⇌ PPi + H+ + Linalool in the cytosol_0. geranyl-diphosphate diphosphate-lyase [(3R)-linalool-forming] (EC 4.2.3.26), encoded by fig|1297617.3.peg.1557.
Subsystem: Monoterpenoid biosynthesis

- 3 S-Adenosyl-L-methionine ⇌ 4 H+ + 3 5-Methylthioadenosine + Nicotianamine in the cytosol_0. S adenosyl L methionine S adenosyl L methionine 3 amino 3 carboxypropyltransferase (EC 2.5.1.43), encoded by fig|1297617.3.peg.1526 or fig|1297617.3.peg.1867.
Subsystem: 2'-deoxymugineic acid phytosiderophore biosynthesis

- 3MOP + CoA + NAD → 2-Methylbutyryl-CoA + NADH + CO2 in the cytosol_0. S 3 methyl 2 oxopentanoate NAD 2 oxidoreductase CoA methylbutanoylating (EC 1.2.1.-, 1.2.1.25), encoded by unknown gene.
Subsystem: L-isoleucine degradation I

- Undecaprenylphosphate + UDP-N-acetylglucosamine → Undecaprenyl diphospho N-acetyl-glucosamine + UMP in the cytosol_0. UDP N acetyl D glucosamine undecaprenyl phosphate N acetyl D glucosamine phosphotransferase (EC 2.7.8.33), encoded by unknown gene.
Subsystem: enterobacterial common antigen biosynthesis

- Farnesylfarnesylgeraniol + 1-4-Dihydroxy-2-naphthoate → 2-Demethylmenaquinol 8 + PPi + CO2 in the cytosol_0. 1,4-dihydroxy-2-naphthoate octaprenyltransferase (EC 2.5.1.74), encoded by unknown gene.
Subsystem: superpathway of chorismate metabolism

- 4MOP + CoA + NAD → NADH + CO2 + Isovaleryl-CoA in the cytosol_0. 4 methyl 2 oxopentanoate NAD oxidoreductase CoA mehtylpropanoylating (EC 1.2.1.25), encoded by unknown gene.
Subsystem: L-leucine degradation I